One subsystem of 1950469.0 (lanl/friendlyNets), a genome-scale metabolic model of Bacteroidales bacterium UBA2930: 16 reactions and 7 genes.
The model file names no subsystems; reactions are grouped by the subsystem or pathway that their identifiers have in BiGG, VMH, KEGG or MetaCyc, so a group may be only a fragment of its pathway.

reaction | equation | compartment | EC | gene rule | PMID
(R)-Mevalonate:NADP+ oxidoreductase (CoA acylating) | 2 NADPH + 2 H+ + HMG-CoA → Mevalonic acid + 2 NADP + CoA | cytosol | 1.1.1.34 | MDA3822114.1 | -
ATP:(R)-5-diphosphomevalonate carboxy-lyase (adding ATP; isopentenyl-diphosphate-forming) | 5-diphosphomevalonate + ATP → ADP + Phosphate + CO2 + Isopentenyldiphosphate | cytosol | 4.1.1.33 | MDA3822112.1 | -
trans,trans-Farnesyl-diphosphate:isopentenyl-diphosphate farnesyltranstransferase | Isopentenyldiphosphate + Farnesyldiphosphate → Geranylgeranyl diphosphate + PPi + H+ | cytosol | 2.5.1.29 | MDA3824179.1 | -
Isopentenyl-diphosphate delta3-delta2-isomerase | Isopentenyldiphosphate → DMAPP | cytosol | 5.3.3.2 | - | -
Dimethylallyl-diphosphate:isopentenyl-diphosphate | Isopentenyldiphosphate + DMAPP → Geranyldiphosphate + PPi + H+ | cytosol | 2.5.1.1 | - | -
Geranyl-diphosphate:isopentenyl-diphosphate geranyltrans-transferase | Isopentenyldiphosphate + Geranyldiphosphate → PPi + H+ + Farnesyldiphosphate | cytosol | 2.5.1.10 | - | -
(2E,6E)-farnesyl-diphosphate:isopentenyl-diphosphate farnesyltranstransferase (adding 4 isopentenyl units) | 4 Isopentenyldiphosphate + Farnesyldiphosphate → 4 PPi + 4 H+ + all-trans-Heptaprenyl diphosphate | cytosol | 2.5.1.30 | - | -
(2E,6E)-farnesyl-diphosphate:isopentenyl-diphosphate cistransferase (adding 8 isopentenyl units) | 7 Isopentenyldiphosphate + trans,trans,cis-Geranylgeranyl diphosphate → 7 PPi + 7 H+ + Bactoprenyl diphosphate | cytosol | 2.5.1.31 | - | -
1-Deoxy-D-xylulose-5-phosphate isomeroreductase | NADPH + H+ + 1-deoxy-D-xylulose5-phosphate → NADP + 2-C-methyl-D-erythritol4-phosphate | cytosol | 1.1.1.267 | - | -
CTP: 2-C-Methyl-D-erythritol 4-phosphate cytidylyltransferase | 2-C-methyl-D-erythritol4-phosphate + CTP → PPi + 4--cytidine5-diphospho-2-C-methyl-D-erythritol | cytosol | 2.7.7.60 | MDA3821075.1 | -
ATP:4-(Cytidine 5'-diphospho)-2-C-methyl-D-erythritol 2-phosphotransferase | 4--cytidine5-diphospho-2-C-methyl-D-erythritol + ATP → ADP + H+ + 2-phospho-4--cytidine5-diphospho-2-C-methyl-D-erythritol | cytosol | 2.7.1.148 | MDA3823134.1 | -
2-Phospho-4-(cytidine 5'-diphospho)-2-C-methyl-D-erythritol CMP-lyase (cyclizing) | 2-phospho-4--cytidine5-diphospho-2-C-methyl-D-erythritol ⇌ 2-C-methyl-D-erythritol2-4-cyclodiphosphate + CMP | cytosol | 4.6.1.12 | MDA3823825.1 | -
(E)-4-hydroxy-3-methylbut-2-en-1-yl-diphosphate:oxidized ferredoxinoxidoreductase (hydrating) | 2 H+ + 2-C-methyl-D-erythritol2-4-cyclodiphosphate + 2 Reducedferredoxin → H2O + 1-Hydroxy-2-methyl-2-butenyl 4-diphosphate + 2 Oxidizedferredoxin | cytosol | 1.17.7.1 | - | -
1-hydroxy-2-methyl-2-(E)-butenyl 4-diphosphate reductase (dmpp) | 1-Hydroxy-2-methyl-2-butenyl 4-diphosphate + NADH + H+ → DMAPP + H2O + NAD | cytosol | 1.17.1.2 | MDA3823721.1 | -
isopentenyl-diphosphate:NAD(P)+ oxidoreductase | NADPH + H+ + 1-Hydroxy-2-methyl-2-butenyl 4-diphosphate → H2O + NADP + Isopentenyldiphosphate | cytosol | 1.17.1.2 | MDA3823721.1 | -
isopentenyl phosphate kinase | ATP + H+ + Isopentenyl phosphate → ADP + Isopentenyldiphosphate | cytosol | 2.7.4.-, 2.7.4.26 | - | -

Genes: MDA3824179.1, MDA3822114.1, MDA3823825.1, MDA3823134.1, MDA3823721.1, MDA3822112.1, MDA3821075.1

Subsystem: Terpenoid backbone biosynthesis